Haem Synthesis in Homo sapiens
Subsystem of S1SBMLmodel (stellaprins/Human1_RPE-PR), a genome-scale metabolic model of Homo sapiens. It holds 10 reactions and 8 genes.

1. ALASm Succinyl-CoA + Glycine --> 5-Aminolevulinate + CoA + CO2 (ALASm), EC 2.3.1.37
   Glycine + H + Succinyl-CoA => 5-Aminolevulinate + CO2 + CoA  (mitochondrion)
   Genes: ALAS1
   Note: Model Reaction Number: 314
Description: Succinyl-CoA + Glycine --> 5-Aminolevulinate + CoA + CO2
Recon2 id: ALASm
Recon2 formula: h[m] + gly[m] + succoa[m] -> coa[m] + co2[m] + 5aop[m]
KEGG id: R00830
GENE_LIST: ALAS1
HGNC:396
Gene name: 5'-aminolevulinate synthase 1
MitoCarta: TRUE
MitoCarta score: 26.3146
Directionality rationale: CO2 production, Brenda, KEGG
HPA mRNA level in heart tissue: High
HPA protein level in heart tissue: Medium

2. 5AOPtm 5-Aminolevulinate transport out of mitochondrion (5AOPtm)
   5-Aminolevulinate [mitochondrion] <=> 5-Aminolevulinate [cytosol]
   Genes: unknown gene
   Note: Model Reaction Number: 315
Description: 5-Aminolevulinate transport out of mitochondrion
Recon2 id: 5AOPtm
Recon2 formula: 5aop[c] --> 5aop[m]
KEGG id: N/A
GENE_LIST: Unknown
Unknown
Gene name: Unknown
Directionality rationale: Modelling - reverse would require proton motive force coupling

3. PPBNGS 2 5-Aminolevulinate --> Porphobilinogen + 2 H2O (PPBNGS), EC 4.2.1.24
   2 5-Aminolevulinate <=> H + 2 H2O + Porphobilinogen  (cytosol)
   Genes: ALAD
   Note: Model Reaction Number: 316
Description: 2 5-Aminolevulinate --> Porphobilinogen + 2 H2O
Recon2 id: PPBNGS
Recon2 formula: 2.0 5aop[c] -> 2.0 h2o[c] + h[c] + ppbng[c]
KEGG id: R00036
GENE_LIST: ALAD
HGNC:395
Gene name: aminolevulinate dehydratase
MitoCarta: TRUE
MitoCarta score: 1.5686
HPA mRNA level in heart tissue: Medium
HPA protein level in heart tissue: Not detected

4. HMBS 4 Porphobilinogen + H2O --> Hydroxymethylbilane + 4 Ammonia (HMBS), EC 2.5.1.61
   H2O + 4 Porphobilinogen => Hydroxymethylbilane + 4 Ammonia  (cytosol)
   Genes: HMBS
   Note: Model Reaction Number: 317
Description: 4 Porphobilinogen + H2O --> Hydroxymethylbilane + 4 Ammonia
Recon2 id: HMBS
Recon2 formula: h2o[c] + 4.0 ppbng[c] -> 4.0 nh4[c] + hmbil[c]
KEGG id: R00084
GENE_LIST: HMBS
HGNC:4982
Gene name: hydroxymethylbilane synthase
MitoCarta: TRUE
MitoCarta score: 7.258
Directionality rationale: Ammonia production, KEGG, HumanCyc
HPA mRNA level in heart tissue: Low
HPA protein level in heart tissue: Medium

5. UPP3S Hydroxymethylbilane --> Uroporphyrinogen III + H2O (UPP3S), EC 4.2.1.75
   Hydroxymethylbilane <=> H2O + Uroporphyrinogen III  (cytosol)
   Genes: UROS
   Note: Model Reaction Number: 318
Description: Hydroxymethylbilane --> Uroporphyrinogen III + H2O
Recon2 id: UPP3S
Recon2 formula: hmbil[c] -> h2o[c] + uppg3[c]
KEGG id: R03165
GENE_LIST: UROS
HGNC:12592
Gene name: uroporphyrinogen III synthase
MitoCarta: FALSE
MitoCarta score: -5.1848
HPA mRNA level in heart tissue: Medium
HPA protein level in heart tissue: Low

6. UPPDC1 Uroporphyrinogen III --> Coproporphyrinogen III + 4 CO2 (UPPDC1), EC 4.1.1.37
   4 H + Uroporphyrinogen III => 4 CO2 + Coproporphyrinogen III  (cytosol)
   Genes: UROD
   Note: Model Reaction Number: 319
Description: Uroporphyrinogen III --> Coproporphyrinogen III + 4 CO2
Recon2 id: UPPDC1
Recon2 formula: 4.0 h[c] + uppg3[c] -> 4.0 co2[c] + cpppg3[c]
KEGG id: R03197
GENE_LIST: UROD
HGNC:12591
Gene name: uroporphyrinogen decarboxylase
MitoCarta: FALSE
MitoCarta score: 1.2625
Directionality rationale: CO2 production, KEGG, HumanCyc
HPA mRNA level in heart tissue: Medium
HPA protein level in heart tissue: Not detected

7. CPPPGO Coproporphyrinogen III + Oxygen --> Protoporphyrinogen IX + 2 CO2 + 2 H2O (CPPPGO), EC 1.3.3.3
   Coproporphyrinogen III + 2 H + Oxygen => 2 CO2 + 2 H2O + Protoporphyrinogen IX  (cytosol)
   Genes: CPOX
   Note: Model Reaction Number: 320
Description: Coproporphyrinogen III + Oxygen --> Protoporphyrinogen IX + 2 CO2 + 2 H2O
Recon2 id: CPPPGO
Recon2 formula: o2[c] + 2.0 h[c] + cpppg3[c] -> 2.0 h2o[c] + 2.0 co2[c] + pppg9[c]
KEGG id: R03220
GENE_LIST: CPOX
HGNC:2321
Gene name: coproporphyrinogen oxidase
MitoCarta: TRUE
MitoCarta score: 13.3434
Directionality rationale: Oxygen consumption, CO2 production, KEGG, HumanCyc
HPA mRNA level in heart tissue: Low
HPA protein level in heart tissue: Low

8. PPPGOmB MitoCore Protoporphyrinogen IX + 3 Oxygen --> Protoporphyrin + 3 Hydrogen peroxide (PPPGOmB_MitoCore), EC 1.3.3.4
   3 Oxygen [mitochondrion] + 2 Protoporphyrinogen IX [cytosol] => 6 H2O [mitochondrion] + 2 Protoporphyrin [mitochondrion]
   Genes: PPOX
   Note: Model Reaction Number: 321
Description: Protoporphyrinogen IX + 3 Oxygen --> Protoporphyrin + 3 Hydrogen peroxide
Recon2 id: PPPGOm
Recon2 formula: 3.0 o2[m] + 2.0 pppg9[m] -> 6.0 h2o[m] + 2.0 ppp9[m]
KEGG id: R03222
GENE_LIST: PPOX
HGNC:9280
Gene name: protoporphyrinogen oxidase
MitoCarta: TRUE
MitoCarta score: 13.5423
Directionality rationale: Oxygen consumption, Brenda, KEGG, HumanCyc
HPA mRNA level in heart tissue: Low
HPA protein level in heart tissue: Not detected

9. FCLTm Protoporphyrin + Fe2+ --> Heme + 2 H+ (FCLTm), EC 4.99.1.1
   Fe2 + Protoporphyrin => 2 H + Heme  (mitochondrion)
   Genes: FECH
   Note: Model Reaction Number: 322
Description: Protoporphyrin + Fe2+ --> Heme + 2 H+
Recon2 id: FCLTm
Recon2 formula: fe2[m] + ppp9[m] -> 2.0 h[m] + pheme[m]
KEGG id: R00310
GENE_LIST: FECH
HGNC:3647
Gene name: ferrochelatase
MitoCarta: TRUE
MitoCarta score: 30.2083
Directionality rationale: KEGG, HumanCyc
HPA mRNA level in heart tissue: Medium
HPA protein level in heart tissue: Medium

10. PHEMEtm Heme transport out of mitochondrion (PHEMEtm)
   ATP [mitochondrion] + 1.64 Proton Motive Force [cytosol] + Heme [mitochondrion] => ADP [mitochondrion] + H [mitochondrion] + 1.64 Proton Motive Force [mitochondrion] + Heme [cytosol] + Orthophosphate [mitochondrion]
   Genes: unknown gene
   Note: Model Reaction Number: 323
Description: Heme transport out of mitochondrion
Recon2 id: PHEMEtm
Recon2 formula: pheme[m] --> pheme[c]
KEGG id: N/A
GENE_LIST: Unknown
Unknown
Gene name: Unknown

Genes: ALAS1, ALAD, HMBS, UROS, UROD, CPOX, PPOX, FECH